genome6 (anttonalberdi/metadeep): NADPH repair (prokaryotes)
Organism: an organism or community that the file does not name
4 reactions and 1 gene.
The model file names no subsystems; reactions are grouped by the subsystem or pathway that their identifiers have in BiGG, VMH, KEGG or MetaCyc, so a group may be only a fragment of its pathway.

1. RXN-20457
   NADPH + H2O -> (S)-NADPHX  (cytosol)

2. (S)-NADPHX dehydratase (RXN-13141)
   (S)-NADPHX + ADP -> NADPH + AMP + phosphate + H+  (cytosol)
   Genes: NODE_12_length_154664_cov_30.010459_17

3. RXN-20456
   NADPH + H2O -> (R)-NADPHX  (cytosol)

4. NADPHX epimerase (RXN-13142)
   (R)-NADPHX -> (S)-NADPHX  (cytosol)
   Genes: NODE_12_length_154664_cov_30.010459_17